One subsystem of B22L (wtscott31/megasphaera-mjr8396c-gem), a genome-scale metabolic model of an organism or community that the file does not name: 33 reactions and 4 genes.

reaction | equation | compartment | EC | gene rule | PMID
Butanoate:CoA ligase (AMP-forming) | ATP + CoA + Butyrate => PPi + H+ + AMP + Butyryl-CoA | cytosol | 6.2.1.2, 6.2.1.3 | NZ_CP007443_1_1635 or NZ_CP007443_1_775 or NZ_CP007443_1_830 or NZ_CP007443_1_835 | -
Palmitate:CoA ligase (AMP-forming) | ATP + CoA + Palmitate => PPi + H+ + AMP + Palmitoyl-CoA | cytosol | 6.2.1.2, 6.2.1.3 | NZ_CP007443_1_1635 or NZ_CP007443_1_775 or NZ_CP007443_1_830 or NZ_CP007443_1_835 | -
FACOAL140(ISO) | ATP + CoA + fa1 => PPi + AMP + fa1coa | cytosol | 6.2.1.2, 6.2.1.3 | NZ_CP007443_1_1635 or NZ_CP007443_1_775 or NZ_CP007443_1_830 or NZ_CP007443_1_835 | -
FACOAL150(anteiso) | ATP + CoA + fa4 => PPi + AMP + fa4coa | cytosol | 6.2.1.2, 6.2.1.3 | NZ_CP007443_1_1635 or NZ_CP007443_1_775 or NZ_CP007443_1_830 or NZ_CP007443_1_835 | -
FACOAL150(ISO) | ATP + CoA + fa3 => PPi + AMP + fa3coa | cytosol | 6.2.1.2, 6.2.1.3 | NZ_CP007443_1_1635 or NZ_CP007443_1_775 or NZ_CP007443_1_830 or NZ_CP007443_1_835 | -
FACOAL160(ISO) | ATP + CoA + fa6 => PPi + AMP + fa6coa | cytosol | 6.2.1.2, 6.2.1.3 | NZ_CP007443_1_1635 or NZ_CP007443_1_775 or NZ_CP007443_1_830 or NZ_CP007443_1_835 | -
FACOAL170(anteiso) | ATP + CoA + fa12 => PPi + AMP + fa12coa | cytosol | 6.2.1.2, 6.2.1.3 | NZ_CP007443_1_1635 or NZ_CP007443_1_775 or NZ_CP007443_1_830 or NZ_CP007443_1_835 | -
FACOAL170(ISO) | ATP + CoA + fa11 => PPi + AMP + fa11coa | cytosol | 6.2.1.2, 6.2.1.3 | NZ_CP007443_1_1635 or NZ_CP007443_1_775 or NZ_CP007443_1_830 or NZ_CP007443_1_835 | -
acyl-coenzyme A ligase | ATP + CoA + Myristic acid => PPi + H+ + AMP + Myristoyl-CoA | cytosol | 6.2.1.2, 6.2.1.3 | NZ_CP007443_1_1635 or NZ_CP007443_1_775 or NZ_CP007443_1_830 or NZ_CP007443_1_835 | -
fatty-acid-CoA ligase (decanoate transport via vectoral Co-A coupling) | ATP [cytosol] + CoA [cytosol] + H+ [extracellular space] + Decanoate [extracellular space] => PPi [cytosol] + 2 H+ [cytosol] + AMP [cytosol] + Decanoyl-CoA [cytosol] | several | 6.2.1.2, 6.2.1.3 | NZ_CP007443_1_1635 or NZ_CP007443_1_775 or NZ_CP007443_1_830 or NZ_CP007443_1_835 | -
fatty-acid-CoA ligase (dodecanoate transport via vectoral Co-A coupling) | ATP [cytosol] + CoA [cytosol] + H+ [extracellular space] + ddca [extracellular space] => PPi [cytosol] + 2 H+ [cytosol] + AMP [cytosol] + Lauroyl-CoA [cytosol] | several | 6.2.1.2, 6.2.1.3 | NZ_CP007443_1_1635 or NZ_CP007443_1_775 or NZ_CP007443_1_830 or NZ_CP007443_1_835 | -
fatty-acid-CoA ligase (tetradecanoate transport via vectoral Co-A coupling) | ATP [cytosol] + CoA [cytosol] + H+ [extracellular space] + Myristic acid [extracellular space] => PPi [cytosol] + 2 H+ [cytosol] + AMP [cytosol] + Myristoyl-CoA [cytosol] | several | 6.2.1.2, 6.2.1.3 | NZ_CP007443_1_1635 or NZ_CP007443_1_775 or NZ_CP007443_1_830 or NZ_CP007443_1_835 | -
fatty-acid-CoA ligase (tetradecenoate transport via vectoral Co-A coupling) | ATP [cytosol] + CoA [cytosol] + H+ [extracellular space] + tetradecenoate [extracellular space] => PPi [cytosol] + H+ [cytosol] + AMP [cytosol] + Tetradecenoyl-CoA [cytosol] | several | 6.2.1.2, 6.2.1.3 | NZ_CP007443_1_1635 or NZ_CP007443_1_775 or NZ_CP007443_1_830 or NZ_CP007443_1_835 | -
fatty-acid-CoA ligase (hexadecanoate transport via vectoral Co-A coupling) | ATP [cytosol] + CoA [cytosol] + H+ [extracellular space] + Palmitate [extracellular space] => PPi [cytosol] + 2 H+ [cytosol] + AMP [cytosol] + Palmitoyl-CoA [cytosol] | several | 6.2.1.2, 6.2.1.3 | NZ_CP007443_1_1635 or NZ_CP007443_1_775 or NZ_CP007443_1_830 or NZ_CP007443_1_835 | -
fatty-acid-CoA ligase (hexadecenoate transport via vectoral Co-A coupling) | ATP [cytosol] + CoA [cytosol] + H+ [extracellular space] + hexadecenoate [extracellular space] => PPi [cytosol] + H+ [cytosol] + AMP [cytosol] + Hexadecenoyl-CoA [cytosol] | several | 6.2.1.2, 6.2.1.3 | NZ_CP007443_1_1635 or NZ_CP007443_1_775 or NZ_CP007443_1_830 or NZ_CP007443_1_835 | -
fatty-acid-CoA ligase (octadecanoate transport via vectoral Co-A coupling) | ATP [cytosol] + CoA [cytosol] + H+ [extracellular space] + ocdca [extracellular space] => PPi [cytosol] + 2 H+ [cytosol] + AMP [cytosol] + strcoa [cytosol] | several | 6.2.1.2, 6.2.1.3 | NZ_CP007443_1_1635 or NZ_CP007443_1_775 or NZ_CP007443_1_830 or NZ_CP007443_1_835 | -
fatty-acid-CoA ligase (octadecenoate transport via vectoral Co-A coupling) | ATP [cytosol] + CoA [cytosol] + H+ [extracellular space] + octadecenoate [extracellular space] => PPi [cytosol] + H+ [cytosol] + AMP [cytosol] + Octadecenoyl-CoA [cytosol] | several | 6.2.1.2, 6.2.1.3 | NZ_CP007443_1_1635 or NZ_CP007443_1_775 or NZ_CP007443_1_830 or NZ_CP007443_1_835 | -
fatty-acid-CoA ligase (hexanoate transport via vectoral Co-A coupling) | ATP [cytosol] + CoA [cytosol] + H+ [extracellular space] + Hexanoate [extracellular space] => PPi [cytosol] + 2 H+ [cytosol] + AMP [cytosol] + Hexanoyl-CoA [cytosol] | several | 6.2.1.2, 6.2.1.3 | NZ_CP007443_1_1635 or NZ_CP007443_1_775 or NZ_CP007443_1_830 or NZ_CP007443_1_835 | -
fatty-acid-CoA ligase (octanoate transport via vectoral Co-A coupling) | ATP [cytosol] + CoA [cytosol] + H+ [extracellular space] + octanoate [extracellular space] => PPi [cytosol] + 2 H+ [cytosol] + AMP [cytosol] + Octanoyl-CoA [cytosol] | several | 6.2.1.2, 6.2.1.3 | NZ_CP007443_1_1635 or NZ_CP007443_1_775 or NZ_CP007443_1_830 or NZ_CP007443_1_835 | -
octanoyl-CoA ligase | ATP + CoA + octanoate => PPi + H+ + AMP + Octanoyl-CoA | cytosol | 6.2.1.2, 6.2.1.3 | NZ_CP007443_1_1635 or NZ_CP007443_1_775 or NZ_CP007443_1_830 or NZ_CP007443_1_835 | -
fatty-acid--CoA ligase (octadecynoate) | ATP + CoA + octadecynoate => PPi + AMP + Octadecynoyl-CoA | cytosol | 6.2.1.2, 6.2.1.3 | NZ_CP007443_1_1635 or NZ_CP007443_1_775 or NZ_CP007443_1_830 or NZ_CP007443_1_835 | -
acyl-coenzyme A ligase | ATP + CoA + ocdca => PPi + H+ + AMP + strcoa | cytosol | 6.2.1.2, 6.2.1.3 | NZ_CP007443_1_1635 or NZ_CP007443_1_775 or NZ_CP007443_1_830 or NZ_CP007443_1_835 | -
acyl-coenzyme A ligase | ATP + CoA + ddca => PPi + H+ + AMP + Lauroyl-CoA | cytosol | 6.2.1.2, 6.2.1.3 | NZ_CP007443_1_1635 or NZ_CP007443_1_775 or NZ_CP007443_1_830 or NZ_CP007443_1_835 | -
fatty-acid--CoA ligase (decanoate), peroxisomal | ATP + CoA + Decanoate => PPi + H+ + AMP + Decanoyl-CoA | cytosol | 6.2.1.2, 6.2.1.3 | NZ_CP007443_1_1635 or NZ_CP007443_1_775 or NZ_CP007443_1_830 or NZ_CP007443_1_835 | -
fatty-acid--CoA ligase (Iso-C16:1) | ATP + CoA + Fatty acid (Iso-C16:1) <=> PPi + H+ + AMP + Iso-C16:1 CoA | cytosol | 6.2.1.2, 6.2.1.3 | NZ_CP007443_1_1635 or NZ_CP007443_1_775 or NZ_CP007443_1_830 or NZ_CP007443_1_835 | -
fatty-acid--CoA ligase (anteiso-C17:1) | ATP + CoA + Fatty acid (Anteiso-C17:1) <=> PPi + H+ + AMP + Anteiso-C17:1 CoA | cytosol | 6.2.1.2, 6.2.1.3 | NZ_CP007443_1_1635 or NZ_CP007443_1_775 or NZ_CP007443_1_830 or NZ_CP007443_1_835 | -
fatty-acid--CoA ligase (Iso-C17:1) | ATP + CoA + Fatty acid (Iso-C17:1) <=> PPi + H+ + AMP + Iso-C17:1 CoA | cytosol | 6.2.1.2, 6.2.1.3 | NZ_CP007443_1_1635 or NZ_CP007443_1_775 or NZ_CP007443_1_830 or NZ_CP007443_1_835 | -
fatty-acid--CoA ligase (Iso-C14:0) | ATP + CoA + fa1 => PPi + AMP + Iso-C14:0 CoA | cytosol | 6.2.1.2, 6.2.1.3 | NZ_CP007443_1_1635 or NZ_CP007443_1_775 or NZ_CP007443_1_830 or NZ_CP007443_1_835 | -
fatty-acid--CoA ligase (anteiso-C15:0) | ATP + CoA + fa4 => PPi + AMP + Anteiso-C15:0 CoA | cytosol | 6.2.1.2, 6.2.1.3 | NZ_CP007443_1_1635 or NZ_CP007443_1_775 or NZ_CP007443_1_830 or NZ_CP007443_1_835 | -
fatty-acid--CoA ligase (Iso-C15:0) | ATP + CoA + fa3 => PPi + AMP + Iso-C15:0 CoA | cytosol | 6.2.1.2, 6.2.1.3 | NZ_CP007443_1_1635 or NZ_CP007443_1_775 or NZ_CP007443_1_830 or NZ_CP007443_1_835 | -
fatty-acid--CoA ligase (Iso-C16:0) | ATP + CoA + fa6 => PPi + AMP + Iso-C16:0 CoA | cytosol | 6.2.1.2, 6.2.1.3 | NZ_CP007443_1_1635 or NZ_CP007443_1_775 or NZ_CP007443_1_830 or NZ_CP007443_1_835 | -
fatty-acid--CoA ligase (Iso-C17:0) | ATP + CoA + fa11 => PPi + AMP + Iso-C17:0 CoA | cytosol | 6.2.1.2, 6.2.1.3 | NZ_CP007443_1_1635 or NZ_CP007443_1_775 or NZ_CP007443_1_830 or NZ_CP007443_1_835 | -
acyl coa transferase (c18:1(c9)) | ATP + CoA + Oleate => PPi + H+ + AMP + cis-octadec-9-enoyl-coa | cytosol | 6.2.1.2, 6.2.1.3 | NZ_CP007443_1_1635 or NZ_CP007443_1_775 or NZ_CP007443_1_830 or NZ_CP007443_1_835 | -

Subsystem: wax esters biosynthesis II